A KEGG organism pathway
Organism: Sporosarcina ureilytica (Prokaryotes > Bacteria > Bacilli > Sporosarcina)
Genes are placed on KEGG's reference pathway by orthology. The organism may not use every step.

Reaction sequence 1:
(1) Pyruvate => (S)-2-Acetolactate. (S)-2-Acetolactate + CO2 <=> 2 Pyruvate (R00226, EC 2.2.1.6). Catalysed by acetolactate synthase I/II/III large subunit: BI350_16245; acetolactate synthase I/III small subunit: BI350_16240.
(2) (S)-2-Acetolactate <=> 3-Hydroxy-3-methyl-2-oxobutanoic acid (R05071, EC 1.1.1.86). Catalysed by ketol-acid reductoisomerase: BI350_16235.
(3) 3-Hydroxy-3-methyl-2-oxobutanoic acid => (R)-2,3-Dihydroxy-3-methylbutanoate. (R)-2,3-Dihydroxy-3-methylbutanoate + NADP+ <=> 3-Hydroxy-3-methyl-2-oxobutanoic acid + NADPH + H+ (R04440, EC 1.1.1.86). Catalysed by ketol-acid reductoisomerase: BI350_16235.
  Alternative to steps 2-3: (S)-2-Acetolactate => (R)-2,3-Dihydroxy-3-methylbutanoate. (R)-2,3-Dihydroxy-3-methylbutanoate + NADP+ <=> (S)-2-Acetolactate + NADPH + H+ (R04439, EC 1.1.1.86). Catalysed by ketol-acid reductoisomerase: BI350_16235.
(4) (R)-2,3-Dihydroxy-3-methylbutanoate => 3-Methyl-2-oxobutanoic acid. (R)-2,3-Dihydroxy-3-methylbutanoate <=> 3-Methyl-2-oxobutanoic acid + H2O (R04441, EC 4.2.1.9). Catalysed by dihydroxy-acid dehydratase: BI350_05780, BI350_05785.
(5) 3-Methyl-2-oxobutanoic acid <=> L-Valine. L-Valine + 2-Oxoglutarate <=> 3-Methyl-2-oxobutanoic acid + L-Glutamate (R01214, EC 2.6.1.42). Catalysed by branched-chain amino acid aminotransferase: BI350_11585.
(6) New starting compound: 2-Oxobutanoate => (S)-2-Aceto-2-hydroxybutanoate. Pyruvate + 2-Oxobutanoate <=> (S)-2-Aceto-2-hydroxybutanoate + CO2 (R08648, EC 2.2.1.6). Catalysed by acetolactate synthase I/II/III large subunit: BI350_16245; acetolactate synthase I/III small subunit: BI350_16240.
(7) (S)-2-Aceto-2-hydroxybutanoate <=> (R)-3-Hydroxy-3-methyl-2-oxopentanoate (R05069, EC 1.1.1.86). Catalysed by ketol-acid reductoisomerase: BI350_16235.
(8) (R)-3-Hydroxy-3-methyl-2-oxopentanoate => (R)-2,3-Dihydroxy-3-methylpentanoate. (R)-2,3-Dihydroxy-3-methylpentanoate + NADP+ <=> (R)-3-Hydroxy-3-methyl-2-oxopentanoate + NADPH + H+ (R05068, EC 1.1.1.86). Catalysed by ketol-acid reductoisomerase: BI350_16235.
(9) (R)-2,3-Dihydroxy-3-methylpentanoate => (S)-3-Methyl-2-oxopentanoic acid. (R)-2,3-Dihydroxy-3-methylpentanoate <=> (S)-3-Methyl-2-oxopentanoic acid + H2O (R05070, EC 4.2.1.9). Catalysed by dihydroxy-acid dehydratase: BI350_05780, BI350_05785.
(10) (S)-3-Methyl-2-oxopentanoic acid <=> L-Isoleucine. L-Isoleucine + 2-Oxoglutarate <=> (S)-3-Methyl-2-oxopentanoic acid + L-Glutamate (R02199, EC 2.6.1.42). Catalysed by branched-chain amino acid aminotransferase: BI350_11585.

Reaction sequence 2:
(1) L-Aspartate => 4-Phospho-L-aspartate. ATP + L-Aspartate <=> ADP + 4-Phospho-L-aspartate (R00480, EC 2.7.2.4). Catalysed by aspartate kinase: BI350_01055, BI350_06940, BI350_13055.
(2) 4-Phospho-L-aspartate => L-Aspartate 4-semialdehyde. L-Aspartate 4-semialdehyde + Orthophosphate + NADP+ <=> 4-Phospho-L-aspartate + NADPH + H+ (R02291, EC 1.2.1.11). Catalysed by aspartate-semialdehyde dehydrogenase: BI350_12225.
(3) L-Aspartate 4-semialdehyde => (2S,4S)-4-Hydroxy-2,3,4,5-tetrahydrodipicolinate. L-Aspartate 4-semialdehyde + Pyruvate <=> (2S,4S)-4-Hydroxy-2,3,4,5-tetrahydrodipicolinate + H2O (R10147, EC 4.3.3.7). Catalysed by 4-hydroxy-tetrahydrodipicolinate synthase: BI350_08290, BI350_12220, BI350_14155.
(4) (2S,4S)-4-Hydroxy-2,3,4,5-tetrahydrodipicolinate => 2,3,4,5-Tetrahydrodipicolinate. 2,3,4,5-Tetrahydrodipicolinate + NAD+ + H2O <=> (2S,4S)-4-Hydroxy-2,3,4,5-tetrahydrodipicolinate + NADH + H+ (R04198, EC 1.17.1.8). Catalysed by 4-hydroxy-tetrahydrodipicolinate reductase: BI350_11235. Alternatively: 2,3,4,5-Tetrahydrodipicolinate + NADP+ + H2O <=> (2S,4S)-4-Hydroxy-2,3,4,5-tetrahydrodipicolinate + NADPH + H+ (R04199, EC 1.17.1.8). Catalysed by 4-hydroxy-tetrahydrodipicolinate reductase: BI350_11235.
(5) 2,3,4,5-Tetrahydrodipicolinate => L-2-Amino-6-oxoheptanedioate. L-2-Amino-6-oxoheptanedioate <=> 2,3,4,5-Tetrahydrodipicolinate + H2O (R04336). Non-enzymatic.
(6) L-2-Amino-6-oxoheptanedioate => meso-2,6-Diaminoheptanedioate. meso-2,6-Diaminoheptanedioate + NADP+ + H2O <=> L-2-Amino-6-oxoheptanedioate + Ammonia + NADPH + H+ (R02755, EC 1.4.1.16). Catalysed by diaminopimelate dehydrogenase: BI350_06775.
(7) meso-2,6-Diaminoheptanedioate => L-Lysine. meso-2,6-Diaminoheptanedioate <=> L-Lysine + CO2 (R00451, EC 4.1.1.20). Catalysed by diaminopimelate decarboxylase: BI350_11515.

Reaction sequence 3:
(1) Phosphoenolpyruvate + D-Erythrose 4-phosphate => 2-Dehydro-3-deoxy-D-arabino-heptonate 7-phosphate. Phosphoenolpyruvate + D-Erythrose 4-phosphate + H2O <=> 2-Dehydro-3-deoxy-D-arabino-heptonate 7-phosphate + Orthophosphate (R01826, EC 2.5.1.54). Catalysed by 3-deoxy-7-phosphoheptulonate synthase / chorismate mutase: BI350_06360.
(2) 2-Dehydro-3-deoxy-D-arabino-heptonate 7-phosphate => 3-Dehydroquinate. 2-Dehydro-3-deoxy-D-arabino-heptonate 7-phosphate <=> 3-Dehydroquinate + Orthophosphate (R03083, EC 4.2.3.4). Catalysed by 3-dehydroquinate synthase: BI350_11305.
(3) 3-Dehydroquinate => 3-Dehydroshikimate. 3-Dehydroquinate <=> 3-Dehydroshikimate + H2O (R03084, EC 4.2.1.10). Catalysed by 3-dehydroquinate dehydratase II: BI350_09970.
(4) 3-Dehydroshikimate => Shikimate. Shikimate + NADP+ <=> 3-Dehydroshikimate + NADPH + H+ (R02413, EC 1.1.1.25). Catalysed by shikimate dehydrogenase: BI350_10515.
(5) Shikimate => Shikimate 3-phosphate. ATP + Shikimate <=> ADP + Shikimate 3-phosphate (R02412, EC 2.7.1.71). Catalysed by shikimate kinase: BI350_10060.
(6) Shikimate 3-phosphate => 5-O-(1-Carboxyvinyl)-3-phosphoshikimate. Phosphoenolpyruvate + Shikimate 3-phosphate <=> Orthophosphate + 5-O-(1-Carboxyvinyl)-3-phosphoshikimate (R03460, EC 2.5.1.19). Catalysed by 3-phosphoshikimate 1-carboxyvinyltransferase: BI350_11285.
(7) 5-O-(1-Carboxyvinyl)-3-phosphoshikimate => Chorismate. 5-O-(1-Carboxyvinyl)-3-phosphoshikimate <=> Chorismate + Orthophosphate (R01714, EC 4.2.3.5). Catalysed by chorismate synthase: BI350_11310.

Reaction sequence 4:
(1) Glycerone phosphate <=> D-Glyceraldehyde 3-phosphate. D-Glyceraldehyde 3-phosphate <=> Glycerone phosphate (R01015, EC 5.3.1.1). Catalysed by triosephosphate isomerase (TIM): BI350_04545.
(2) D-Glyceraldehyde 3-phosphate <=> 3-Phospho-D-glyceroyl phosphate. D-Glyceraldehyde 3-phosphate + Orthophosphate + NAD+ <=> 3-Phospho-D-glyceroyl phosphate + NADH + H+ (R01061, EC 1.2.1.12, 1.2.1.59). Catalysed by glyceraldehyde 3-phosphate dehydrogenase (phosphorylating): BI350_04535; glyceraldehyde-3-phosphate dehydrogenase (NAD(P)+) (phosphorylating): BI350_06625. Alternatively: D-Glyceraldehyde 3-phosphate + Orthophosphate + NADP+ <=> 3-Phospho-D-glyceroyl phosphate + NADPH + H+ (R01063, EC 1.2.1.59). Catalysed by glyceraldehyde-3-phosphate dehydrogenase (NAD(P)+) (phosphorylating): BI350_06625.
(3) 3-Phospho-D-glyceroyl phosphate <=> 3-Phospho-D-glycerate. ATP + 3-Phospho-D-glycerate <=> ADP + 3-Phospho-D-glyceroyl phosphate (R01512, EC 2.7.2.3). Catalysed by phosphoglycerate kinase: BI350_04540.
(4) 3-Phospho-D-glycerate <=> 2-Phospho-D-glycerate. 2-Phospho-D-glycerate <=> 3-Phospho-D-glycerate (R01518, EC 5.4.2.11, 5.4.2.12). Catalysed by 2,3-bisphosphoglycerate-dependent phosphoglycerate mutase: BI350_09525; 2,3-bisphosphoglycerate-independent phosphoglycerate mutase: BI350_04550.
(5) 2-Phospho-D-glycerate <=> Phosphoenolpyruvate. 2-Phospho-D-glycerate <=> Phosphoenolpyruvate + H2O (R00658, EC 4.2.1.11). Catalysed by enolase 1/2/3: BI350_04555.
(6) Phosphoenolpyruvate => Pyruvate. ATP + Pyruvate <=> ADP + Phosphoenolpyruvate (R00200, EC 2.7.1.40). Catalysed by pyruvate kinase: BI350_06555.

Reaction sequence 5:
(1) L-Aspartate => 4-Phospho-L-aspartate. Reaction R00480 (BI350_01055, BI350_06940, BI350_13055), as in step 1 of reaction sequence 2.
(2) 4-Phospho-L-aspartate => L-Aspartate 4-semialdehyde. Reaction R02291 (BI350_12225), as in step 2 of reaction sequence 2.
(3) L-Aspartate 4-semialdehyde => L-Homoserine. L-Homoserine + NAD+ <=> L-Aspartate 4-semialdehyde + NADH + H+ (R01773, EC 1.1.1.3). Catalysed by homoserine dehydrogenase: BI350_00205, BI350_01050. Alternatively: L-Homoserine + NADP+ <=> L-Aspartate 4-semialdehyde + NADPH + H+ (R01775, EC 1.1.1.3). Catalysed by homoserine dehydrogenase: BI350_00205, BI350_01050.
(4) L-Homoserine => O-Phospho-L-homoserine. ATP + L-Homoserine <=> ADP + O-Phospho-L-homoserine (R01771, EC 2.7.1.39). Catalysed by homoserine kinase: BI350_01040.
(5) O-Phospho-L-homoserine => L-Threonine. O-Phospho-L-homoserine + H2O <=> L-Threonine + Orthophosphate (R01466, EC 4.2.3.1). Catalysed by threonine synthase: BI350_01045.

Reaction sequence 6:
(1) D-Fructose 6-phosphate + D-Glyceraldehyde 3-phosphate <=> D-Erythrose 4-phosphate + D-Xylulose 5-phosphate (R01067, EC 2.2.1.1). Catalysed by transketolase: BI350_12050.
(2) D-Erythrose 4-phosphate + D-Fructose 6-phosphate <=> Sedoheptulose 7-phosphate + D-Glyceraldehyde 3-phosphate. Sedoheptulose 7-phosphate + D-Glyceraldehyde 3-phosphate <=> D-Erythrose 4-phosphate + D-Fructose 6-phosphate (R08575, EC 2.2.1.2). Catalysed by transaldolase: BI350_15700.
(3) Sedoheptulose 7-phosphate + D-Glyceraldehyde 3-phosphate <=> D-Ribose 5-phosphate + D-Xylulose 5-phosphate (R01641, EC 2.2.1.1). Catalysed by transketolase: BI350_12050.
(4) D-Xylulose 5-phosphate <=> D-Ribulose 5-phosphate. D-Ribulose 5-phosphate <=> D-Xylulose 5-phosphate (R01529, EC 5.1.3.1). Catalysed by ribulose-phosphate 3-epimerase: BI350_12705, BI350_14835.
(5) D-Ribulose 5-phosphate <=> D-Ribose 5-phosphate. D-Ribose 5-phosphate <=> D-Ribulose 5-phosphate (R01056, EC 5.3.1.6). Catalysed by ribose 5-phosphate isomerase B: BI350_15635.

Reaction sequence 7:
(1) 3-Phospho-D-glycerate <=> 3-Phosphonooxypyruvate. 3-Phospho-D-glycerate + NAD+ <=> 3-Phosphonooxypyruvate + NADH + H+ (R01513, EC 1.1.1.95). Catalysed by D-3-phosphoglycerate dehydrogenase / 2-oxoglutarate reductase: BI350_00470, BI350_05800.
(2) 3-Phosphonooxypyruvate <=> O-Phospho-L-serine. O-Phospho-L-serine + 2-Oxoglutarate <=> 3-Phosphonooxypyruvate + L-Glutamate (R04173, EC 2.6.1.52). Catalysed by phosphoserine aminotransferase: BI350_00475.
(3) O-Phospho-L-serine => L-Serine. O-Phospho-L-serine + H2O <=> L-Serine + Orthophosphate (R00582, EC 3.1.3.3). Catalysed by phosphoserine phosphatase: BI350_05790.

Reaction sequence 8:
(1) Oxaloacetate + Acetyl-CoA => Citrate. Citrate + CoA <=> Acetyl-CoA + H2O + Oxaloacetate (R00351, EC 2.3.3.5). Catalysed by 2-methylcitrate synthase: BI350_06570.
(2) Citrate => Isocitrate. Citrate <=> cis-Aconitate + H2O (R01325, EC 4.2.1.3). Catalysed by aconitate hydratase A / 2-methylisocitrate dehydratase: BI350_09640. Then: Isocitrate <=> cis-Aconitate + H2O (R01900, EC 4.2.1.3). Catalysed by aconitate hydratase A / 2-methylisocitrate dehydratase: BI350_09640. Alternatively: Citrate <=> Isocitrate (R01324, EC 4.2.1.3). Catalysed by aconitate hydratase A / 2-methylisocitrate dehydratase: BI350_09640.
(3) Isocitrate => 2-Oxoglutarate. Isocitrate + NADP+ <=> Oxalosuccinate + NADPH + H+ (R01899, EC 1.1.1.42). Catalysed by isocitrate dehydrogenase: BI350_06575. Then: Oxalosuccinate <=> 2-Oxoglutarate + CO2 (R00268, EC 1.1.1.42). Catalysed by isocitrate dehydrogenase: BI350_06575. Alternatively: Isocitrate + NADP+ <=> 2-Oxoglutarate + CO2 + NADPH + H+ (R00267, EC 1.1.1.42). Catalysed by isocitrate dehydrogenase: BI350_06575.

Reaction sequence 9:
(1) L-Glutamate => L-Glutamyl 5-phosphate. ATP + L-Glutamate <=> ADP + L-Glutamyl 5-phosphate (R00239, EC 2.7.2.11). Catalysed by glutamate 5-kinase: BI350_05890.
(2) L-Glutamyl 5-phosphate => L-Glutamate 5-semialdehyde. L-Glutamate 5-semialdehyde + Orthophosphate + NADP+ <=> L-Glutamyl 5-phosphate + NADPH + H+ (R03313, EC 1.2.1.41). Catalysed by glutamate-5-semialdehyde dehydrogenase: BI350_05895.
(3) L-Glutamate 5-semialdehyde => (S)-1-Pyrroline-5-carboxylate. L-Glutamate 5-semialdehyde <=> (S)-1-Pyrroline-5-carboxylate + H2O (R03314). Non-enzymatic.
(4) (S)-1-Pyrroline-5-carboxylate => L-Proline. L-Proline + NADP+ <=> (S)-1-Pyrroline-5-carboxylate + NADPH + H+ (R01251, EC 1.5.1.2). Catalysed by pyrroline-5-carboxylate reductase: BI350_09735.

Reaction sequence 10:
(1) Carbamoyl phosphate + L-Ornithine => L-Citrulline. Carbamoyl phosphate + L-Ornithine <=> Orthophosphate + L-Citrulline (R01398, EC 2.1.3.3). Catalysed by ornithine carbamoyltransferase: BI350_06785.
(2) L-Citrulline + L-Aspartate => N-(L-Arginino)succinate. ATP + L-Citrulline + L-Aspartate <=> AMP + Diphosphate + N-(L-Arginino)succinate (R01954, EC 6.3.4.5). Catalysed by argininosuccinate synthase: BI350_05810.
(3) N-(L-Arginino)succinate => L-Arginine + Fumarate. N-(L-Arginino)succinate <=> Fumarate + L-Arginine (R01086, EC 4.3.2.1). Catalysed by argininosuccinate lyase: BI350_03770, BI350_14705.

Reaction sequence 11:
(1) L-Serine => O-Acetyl-L-serine. L-Serine + Acetyl-CoA <=> O-Acetyl-L-serine + CoA (R00586, EC 2.3.1.30). Catalysed by serine O-acetyltransferase: BI350_01995.
(2) O-Acetyl-L-serine + Hydrogen sulfide => L-Cysteine. O-Acetyl-L-serine + Hydrogen sulfide <=> L-Cysteine + Acetate (R00897, EC 2.5.1.47). Catalysed by cysteine synthase: BI350_00750, BI350_08310.

Reaction sequence 12 (genes listed for only part of it):
(1) L-Aspartate => 4-Phospho-L-aspartate. Reaction R00480 (BI350_01055, BI350_06940, BI350_13055), as in step 1 of reaction sequence 2.
(2) 4-Phospho-L-aspartate => L-Aspartate 4-semialdehyde. Reaction R02291 (BI350_12225), as in step 2 of reaction sequence 2.
(3) L-Aspartate 4-semialdehyde => L-Homoserine. Reaction R01773 (BI350_00205, BI350_01050), as in step 3 of reaction sequence 5. Alternatively: Reaction R01775 (BI350_00205, BI350_01050), as in step 3 of reaction sequence 5.
(4) L-Homoserine => O-Succinyl-L-homoserine. Succinyl-CoA + L-Homoserine <=> CoA + O-Succinyl-L-homoserine (R01777, EC 2.3.1.46). Catalysed by homoserine O-acetyltransferase/O-succinyltransferase: BI350_00210; homoserine O-succinyltransferase/O-acetyltransferase: BI350_05755.
(5) O-Succinyl-L-homoserine => L-Cystathionine. O-Succinyl-L-homoserine + L-Cysteine <=> L-Cystathionine + Succinate (R03260, EC 2.5.1.48). Catalysed by cystathionine gamma-synthase: BI350_03460.
(6) From the product of step 3: L-Homoserine => O-Phospho-L-homoserine. Reaction R01771 (BI350_01040), as in step 4 of reaction sequence 5.
(7) O-Phospho-L-homoserine => L-Cystathionine. Reaction R13363. No gene is listed for this step.
(8) L-Cystathionine => L-Homocysteine. L-Cystathionine + H2O <=> L-Homocysteine + Ammonia + Pyruvate (R01286, EC 4.4.1.13). Catalysed by cysteine-S-conjugate beta-lyase: BI350_05090.
(9) L-Homocysteine => L-Methionine. Reaction R00946 or R04405. No gene is listed for this step.

Reaction sequence 13 (genes listed for only part of it):
(1) 5-Phospho-alpha-D-ribose 1-diphosphate => 1-(5-Phospho-D-ribosyl)-ATP. 1-(5-Phospho-D-ribosyl)-ATP + Diphosphate <=> ATP + 5-Phospho-alpha-D-ribose 1-diphosphate (R01071, EC 2.4.2.17). Catalysed by ATP phosphoribosyltransferase: BI350_05825; ATP phosphoribosyltransferase regulatory subunit: BI350_05820.
(2) 1-(5-Phospho-D-ribosyl)-ATP => Phosphoribosyl-AMP. 1-(5-Phospho-D-ribosyl)-ATP + H2O <=> Phosphoribosyl-AMP + Diphosphate (R04035, EC 3.6.1.31). Catalysed by phosphoribosyl-AMP cyclohydrolase / phosphoribosyl-ATP pyrophosphohydrolase: BI350_05850.
(3) Phosphoribosyl-AMP => 5-(5-Phospho-D-ribosylaminoformimino)-1-(5-phosphoribosyl)-imidazole-4-carboxamide. Phosphoribosyl-AMP + H2O <=> 5-(5-Phospho-D-ribosylaminoformimino)-1-(5-phosphoribosyl)-imidazole-4-carboxamide (R04037, EC 3.5.4.19). Catalysed by phosphoribosyl-AMP cyclohydrolase / phosphoribosyl-ATP pyrophosphohydrolase: BI350_05850.
(4) 5-(5-Phospho-D-ribosylaminoformimino)-1-(5-phosphoribosyl)-imidazole-4-carboxamide <=> N-(5'-Phospho-D-1'-ribulosylformimino)-5-amino-1-(5''-phospho-D-ribosyl)-4-imidazolecarboxamide (R04640, EC 5.3.1.16). Catalysed by phosphoribosylformimino-5-aminoimidazole carboxamide ribotide isomerase: BI350_05840.
(5) N-(5'-Phospho-D-1'-ribulosylformimino)-5-amino-1-(5''-phospho-D-ribosyl)-4-imidazolecarboxamide => D-erythro-1-(Imidazol-4-yl)glycerol 3-phosphate. Reaction R04558. No gene is listed for this step.
(6) D-erythro-1-(Imidazol-4-yl)glycerol 3-phosphate => 3-(Imidazol-4-yl)-2-oxopropyl phosphate. D-erythro-1-(Imidazol-4-yl)glycerol 3-phosphate <=> 3-(Imidazol-4-yl)-2-oxopropyl phosphate + H2O (R03457, EC 4.2.1.19). Catalysed by imidazoleglycerol-phosphate dehydratase: hisB (BI350_05835).
(7) 3-(Imidazol-4-yl)-2-oxopropyl phosphate => L-Histidinol phosphate. L-Histidinol phosphate + 2-Oxoglutarate <=> 3-(Imidazol-4-yl)-2-oxopropyl phosphate + L-Glutamate (R03243, EC 2.6.1.9). Catalysed by histidinol-phosphate aminotransferase: BI350_07770, BI350_11295.
(8) L-Histidinol phosphate => L-Histidinol. L-Histidinol phosphate + H2O <=> L-Histidinol + Orthophosphate (R03013, EC 3.1.3.15). Catalysed by histidinol-phosphatase (PHP family): BI350_05815.
(9) L-Histidinol => L-Histidinal. L-Histidinol + NAD+ <=> L-Histidinal + NADH + H+ (R03012, EC 1.1.1.23). Catalysed by histidinol dehydrogenase: BI350_05830.
(10) L-Histidinal => L-Histidine. L-Histidinal + H2O + NAD+ <=> L-Histidine + NADH + H+ (R01163, EC 1.1.1.23). Catalysed by histidinol dehydrogenase: BI350_05830.

Reaction sequence 14:
(1) Chorismate => Anthranilate. Chorismate + Ammonia <=> Anthranilate + Pyruvate + H2O (R00985, EC 4.1.3.27). Catalysed by anthranilate synthase component I: BI350_01495. Alternatively: Chorismate + L-Glutamine <=> Anthranilate + Pyruvate + L-Glutamate (R00986, EC 4.1.3.27). Catalysed by anthranilate synthase component I: BI350_01495.
(2) Anthranilate => N-(5-Phospho-D-ribosyl)anthranilate. N-(5-Phospho-D-ribosyl)anthranilate + Diphosphate <=> Anthranilate + 5-Phospho-alpha-D-ribose 1-diphosphate (R01073, EC 2.4.2.18). Catalysed by anthranilate phosphoribosyltransferase: BI350_01500.
(3) N-(5-Phospho-D-ribosyl)anthranilate <=> 1-(2-Carboxyphenylamino)-1-deoxy-D-ribulose 5-phosphate (R03509, EC 5.3.1.24). Catalysed by phosphoribosylanthranilate isomerase: BI350_01510.
(4) 1-(2-Carboxyphenylamino)-1-deoxy-D-ribulose 5-phosphate => Indoleglycerol phosphate. 1-(2-Carboxyphenylamino)-1-deoxy-D-ribulose 5-phosphate <=> Indoleglycerol phosphate + CO2 + H2O (R03508, EC 4.1.1.48). Catalysed by indole-3-glycerol phosphate synthase: BI350_01505.
(5) Indoleglycerol phosphate => L-Tryptophan. L-Serine + Indoleglycerol phosphate <=> L-Tryptophan + D-Glyceraldehyde 3-phosphate + H2O (R02722, EC 4.2.1.20). Catalysed by tryptophan synthase alpha chain: BI350_01520; tryptophan synthase beta chain: BI350_01515.

Reaction sequence 15:
(1) Chorismate <=> Prephenate (R01715, EC 5.4.99.5). Catalysed by chorismate mutase: BI350_11300; chorismate mutase: BI350_08770; 3-deoxy-7-phosphoheptulonate synthase / chorismate mutase: BI350_06360.
(2) Prephenate => Phenylpyruvate. Prephenate <=> Phenylpyruvate + H2O + CO2 (R01373, EC 4.2.1.51). Catalysed by prephenate dehydratase: BI350_08775.
(3) Phenylpyruvate => L-Phenylalanine. L-Phenylalanine + 2-Oxoglutarate <=> Phenylpyruvate + L-Glutamate (R00694, EC 2.6.1.1, 2.6.1.9). Catalysed by aspartate aminotransferase: BI350_11190; histidinol-phosphate aminotransferase: BI350_07770, BI350_11295.

Reaction sequence 16:
(1) Chorismate => Prephenate. Reaction R01715 (BI350_11300, BI350_08770, BI350_06360), as in step 1 of reaction sequence 15.
(2) Prephenate => 3-(4-Hydroxyphenyl)pyruvate. Prephenate + NAD+ <=> 3-(4-Hydroxyphenyl)pyruvate + CO2 + NADH + H+ (R01728, EC 1.3.1.12). Catalysed by prephenate dehydrogenase: BI350_11290.
(3) 3-(4-Hydroxyphenyl)pyruvate => L-Tyrosine. L-Tyrosine + 2-Oxoglutarate <=> 3-(4-Hydroxyphenyl)pyruvate + L-Glutamate (R00734, EC 2.6.1.1, 2.6.1.9). Catalysed by aspartate aminotransferase: BI350_11190; histidinol-phosphate aminotransferase: BI350_07770, BI350_11295.

Reaction sequence 17 (genes listed for only part of it):
(1) Pyruvate => (R)-2-Methylmalate. Reaction R07399. No gene is listed for this step.
(2) (R)-2-Methylmalate => 2-Methylmaleate. (R)-2-Methylmalate <=> 2-Methylmaleate + H2O (R03896, EC 4.2.1.35). Catalysed by 3-isopropylmalate/(R)-2-methylmalate dehydratase large subunit: BI350_07590, BI350_16220; 3-isopropylmalate/(R)-2-methylmalate dehydratase small subunit: BI350_07585, BI350_16215.
(3) 2-Methylmaleate => D-erythro-3-Methylmalate. 2-Methylmaleate + H2O <=> D-erythro-3-Methylmalate (R03898, EC 4.2.1.35). Catalysed by 3-isopropylmalate/(R)-2-methylmalate dehydratase large subunit: BI350_07590, BI350_16220; 3-isopropylmalate/(R)-2-methylmalate dehydratase small subunit: BI350_07585, BI350_16215.
(4) D-erythro-3-Methylmalate => 2-Oxobutanoate. 2-Oxobutanoate + CO2 + NADH + H+ <=> D-erythro-3-Methylmalate + NAD+ (R00994, EC 1.1.1.85). Catalysed by 3-isopropylmalate dehydrogenase: BI350_16225.

Reaction sequence 18 (genes listed for only part of it):
(1) L-Methionine => S-Adenosyl-L-methionine. Orthophosphate + Diphosphate + S-Adenosyl-L-methionine <=> ATP + L-Methionine + H2O (R00177, EC 2.5.1.6). Catalysed by S-adenosylmethionine synthetase: BI350_05380.
(2) S-Adenosyl-L-methionine => S-Adenosyl-L-homocysteine. Reaction R10404. No gene is listed for this step.
(3) S-Adenosyl-L-homocysteine => S-Ribosyl-L-homocysteine. S-Adenosyl-L-homocysteine + H2O <=> S-Ribosyl-L-homocysteine + Adenine (R00194, EC 3.2.2.9). Catalysed by adenosylhomocysteine nucleosidase: BI350_00525, BI350_10535.
(4) S-Ribosyl-L-homocysteine => L-Homocysteine. S-Ribosyl-L-homocysteine <=> (S)-4,5-Dihydroxypentane-2,3-dione + L-Homocysteine (R01291, EC 4.4.1.21). Catalysed by S-ribosylhomocysteine lyase: BI350_14700.
(5) L-Homocysteine => L-Cystathionine. Reaction R10305. No gene is listed for this step.
(6) L-Cystathionine => L-Cysteine. Reaction R01001. No gene is listed for this step.

Reaction sequence 19 (genes listed for only part of it):
(1) D-Ribulose 5-phosphate + Formaldehyde <=> D-arabino-Hex-3-ulose 6-phosphate. Reaction R05338. No gene is listed for this step.
(2) D-arabino-Hex-3-ulose 6-phosphate <=> D-Fructose 6-phosphate. Reaction R05339. No gene is listed for this step.
(3) D-Fructose 6-phosphate <=> D-Fructose 1,6-bisphosphate. ATP + D-Fructose 6-phosphate <=> ADP + D-Fructose 1,6-bisphosphate (R00756, EC 2.7.1.11). Catalysed by 6-phosphofructokinase 1: BI350_06550.
(4) D-Fructose 1,6-bisphosphate <=> D-Glyceraldehyde 3-phosphate. D-Fructose 1,6-bisphosphate <=> Glycerone phosphate + D-Glyceraldehyde 3-phosphate (R01068, EC 4.1.2.13). Catalysed by fructose-bisphosphate aldolase, class II: BI350_15705.

Further reactions:
  N-Acetyl-L-2-amino-6-oxopimelate => N6-Acetyl-LL-2,6-diaminoheptanedioate. N6-Acetyl-LL-2,6-diaminoheptanedioate + 2-Oxoglutarate <=> N-Acetyl-L-2-amino-6-oxopimelate + L-Glutamate (R04467, EC 2.6.1.-). Catalysed by aminotransferase: BI350_10630, BI350_15425.
  2,3,4,5-Tetrahydrodipicolinate => LL-2,6-Diaminoheptanedioate. LL-2,6-Diaminoheptanedioate + 2-Oxoglutarate <=> 2,3,4,5-Tetrahydrodipicolinate + L-Glutamate + H2O (R07613, EC 2.6.1.83). Catalysed by LL-diaminopimelate aminotransferase: BI350_09445.
  L-Threonine => 2-Oxobutanoate. L-Threonine <=> 2-Oxobutanoate + Ammonia (R00996, EC 4.3.1.19). Catalysed by threonine dehydratase: BI350_09700, BI350_10955.
  L-Arginine => L-Ornithine + Urea. L-Arginine + H2O <=> L-Ornithine + Urea (R00551, EC 3.5.3.1). Catalysed by arginase: BI350_02360.
  L-Arogenate => L-Phenylalanine. L-Arogenate <=> L-Phenylalanine + H2O + CO2 (R00691, EC 4.2.1.51). Catalysed by prephenate dehydratase: BI350_08775.
  D-Ribose 5-phosphate => 5-Phospho-alpha-D-ribose 1-diphosphate. ATP + D-Ribose 5-phosphate <=> AMP + 5-Phospho-alpha-D-ribose 1-diphosphate (R01049, EC 2.7.6.1). Catalysed by ribose-phosphate pyrophosphokinase: BI350_00865.
  Pyruvate => Oxaloacetate. ATP + Pyruvate + HCO3- <=> ADP + Orthophosphate + Oxaloacetate (R00344, EC 6.4.1.1). Catalysed by pyruvate carboxylase: BI350_13115.
  alpha-Isopropylmalate => (2R,3S)-3-Isopropylmalate. (2R,3S)-3-Isopropylmalate <=> alpha-Isopropylmalate (R10170, EC 4.2.1.33). Catalysed by 3-isopropylmalate/(R)-2-methylmalate dehydratase large subunit: BI350_07590, BI350_16220; 3-isopropylmalate/(R)-2-methylmalate dehydratase small subunit: BI350_07585, BI350_16215.
  (2R,3S)-3-Isopropylmalate => 4-Methyl-2-oxopentanoate. (2R,3S)-3-Isopropylmalate + NAD+ <=> 4-Methyl-2-oxopentanoate + CO2 + NADH + H+ (R10052, EC 1.1.1.85). Catalysed by 3-isopropylmalate dehydrogenase: BI350_16225.
  L-Aspartate <=> Oxaloacetate. L-Aspartate + 2-Oxoglutarate <=> Oxaloacetate + L-Glutamate (R00355, EC 2.6.1.1). Catalysed by aspartate aminotransferase: BI350_11190.
  Glycine <=> L-Serine. 5,10-Methylenetetrahydrofolate + Glycine + H2O <=> Tetrahydrofolate + L-Serine (R00945, EC 2.1.2.1). Catalysed by glycine hydroxymethyltransferase: BI350_15625.
  L-Serine => Pyruvate. L-Serine <=> Pyruvate + Ammonia (R00220, EC 4.3.1.17, 4.3.1.19). Catalysed by L-serine dehydratase: BI350_12675, BI350_12680; threonine dehydratase: BI350_09700, BI350_10955.
  (S)-1-Pyrroline-5-carboxylate => L-Proline. L-Proline + NAD+ <=> (S)-1-Pyrroline-5-carboxylate + NADH + H+ (R01248, EC 1.5.1.2). Catalysed by pyrroline-5-carboxylate reductase: BI350_09735.
  O-Phospho-L-serine => L-Cysteine. O-Phospho-L-serine + Hydrogen sulfide <=> L-Cysteine + Orthophosphate (R07274, EC 2.5.1.47). Catalysed by cysteine synthase: BI350_00750, BI350_08310.
  L-Histidinol => L-Histidine. L-Histidinol + 2 NAD+ + H2O <=> L-Histidine + 2 NADH + 2 H+ (R01158, EC 1.1.1.23). Catalysed by histidinol dehydrogenase: BI350_05830.
  L-Leucine <=> 4-Methyl-2-oxopentanoate. L-Leucine + 2-Oxoglutarate <=> 4-Methyl-2-oxopentanoate + L-Glutamate (R01090, EC 2.6.1.42). Catalysed by branched-chain amino acid aminotransferase: BI350_11585.

Name of this pathway: Biosynthesis of amino acids - Sporosarcina ureilytica
KEGG pathway surl01230
Class: Pathway map

This map presents a modular architecture of the biosynthesis pathways of twenty amino acids, which may be viewed as consisting of the core part and its extensions. The core part is the KEGG module for conversion of three-carbon compounds from glyceraldehyde-3P to pyruvate, together with the pathways around serine and glycine. This KEGG module is the most conserved one in the KEGG MODULE database and is found in almost all the completely sequenced genomes. The extensions are the pathways containing the reaction modules RM001, RM033, RM032, and RM002 for biosynthesis of branched-chain amino acids (left) and basic amino acids (bottom), and the pathways for biosynthesis of histidine and aromatic amino acids (top right). It is interesting to note that the so-called essential amino acids that cannot be synthesized in human and other organisms generally appear in these extensions. Furthermore, the bottom extension of basic amino acids appears to be most divergent containing multiple pathways for lysine biosynthesis and multiple gene sets for arginine biosynthesis.

Modules complete in this genome:
  Lysine biosynthesis, DAP dehydrogenase pathway, aspartate => lysine (M00526)
  Valine/isoleucine biosynthesis, pyruvate => valine / 2-oxobutanoate => isoleucine (M00019)
  Serine biosynthesis, glycerate-3P => serine (M00020)
  Cysteine biosynthesis, serine => cysteine (M00021)
  Shikimate pathway, phosphoenolpyruvate + erythrose-4P => chorismate (M00022)
  Citrate cycle, first carbon oxidation, oxaloacetate => 2-oxoglutarate (M00010)
  Glycolysis, core module involving three-carbon compounds (M00002)
  PRPP biosynthesis, ribose-5P => PRPP (M00005)
  Pentose phosphate pathway, non-oxidative phase, fructose-6P => ribose-5P (M00007)
  Proline biosynthesis, glutamate => proline (M00015)
  Threonine biosynthesis, aspartate => homoserine => threonine (M00018)
  Isoleucine biosynthesis, threonine => 2-oxobutanoate => isoleucine (M00570)
  Arginine biosynthesis, ornithine => arginine (M00844)
